One subsystem of myb71 (jotech/gapseq), a genome-scale metabolic model of an organism or community that the file does not name: 5 reactions and 2 genes.

reaction | equation | compartment | EC | gene rule | PMID
GTP 7,8-8,9-dihydrolase (diphosphate-forming) | 3 H2O + GTP => PPi + 3 H+ + Formate + 2,5-Diamino-6-(5'-phosphoribosylamino)-4-pyrimidineone | cytosol | 3.5.4.25 | MYb71_1_475 | -
2,5-Diamino-6-hydroxy-4-(5-phosphoribosylamino)-pyrimidine 2-aminohydrolase | H2O + H+ + 2,5-Diamino-6-(5'-phosphoribosylamino)-4-pyrimidineone => NH3 + 5-Amino-6--5-phosphoribosylaminouracil | cytosol | 3.5.4.26 | MYb71_1_857 | -
5-amino-6-(5-phosphoribitylamino)uracil:NADP+ 1'-oxidoreductase | NADP + 5-Amino-6--5-phosphoribitylaminouracil <=> H+ + NADPH + 5-Amino-6--5-phosphoribosylaminouracil | cytosol | 1.1.1.193 | MYb71_1_857 | -
2,5-diamino-6-ribitylamino-4(3H)-pyrimidinone 5'-phosphate deaminase | H2O + H+ + 2,5-diamino-6-ribitylamino-4(3H)-pyrimidinone 5'-phosphate => NH3 + 5-Amino-6--5-phosphoribitylaminouracil | cytosol | 3.5.4.26 | MYb71_1_857 | -
pyrimidine phosphatase | H2O + 5-Amino-6--5-phosphoribitylaminouracil => Phosphate + 4--1-D-Ribitylamino-5-aminouracil | cytosol | 3.1.3.104 | - | -

Genes: MYb71_1_475, MYb71_1_857

Subsystem: toxoflavin biosynthesis